pyrimidine deoxyribonucleotide phosphorylation in an organism or community that the file does not name
Subsystem of filtered-Reactions.tbl (DriesClose/Validation-PaRMMoSaHN), a genome-scale metabolic model of an organism or community that the file does not name. It holds 3 reactions and 3 genes.

1. ATP:dTMP phosphotransferase (rxn01513_c0), EC 2.7.4.12, 2.7.4.13, 2.7.4.9
   H+ + ATP + dTMP <=> ADP + dTDP  (cytosol)
   Genes: KDHFCO_02175 or KDHFCO_11165

2. ATP:dUMP phosphotransferase (rxn01517_c0), EC 2.7.4.12, 2.7.4.13, 2.7.4.9
   H+ + ATP + dUMP <=> ADP + dUDP  (cytosol)
   Genes: KDHFCO_02175

3. ATP:deoxynucleoside-phosphate phosphotransferase (rxn06630_c0), EC 2.7.4.25, 2.7.4.14, 2.7.4.13
   ATP + Deoxynucleoside phosphate <=> ADP + Deoxynucleoside diphosphate  (cytosol)
   Genes: KDHFCO_03865

Genes: KDHFCO_02175, KDHFCO_11165, KDHFCO_03865